model_lp7 (SystemsBioinformatics/pub-data): Ubiquinone and other terpenoid-quinone biosynthesis
Organism: Lactiplantibacillus plantarum WCFS1
6 reactions and 6 genes.

1. R04993 (2-Demethylmenaquinone+S-Adenosyl-L-methionine<=>Menaquinone+S-Adenosyl-L-homocysteine) (001001)
   2-Demethylmenaquinone + S-Adenosyl-L-methionine <-> Menaquinone + S-Adenosyl-L-homocysteine  (C 00001)
   Genes: lp_3431

2. R06859 (2-Phytyl-1,4-naphthoquinone+S-Adenosyl-L-methionine<=>Phylloquinone+S-Adenosyl-L-homocysteine) (010843)
   S-Adenosyl-L-methionine + 2-Phytyl-1,4-naphthoquinone <-> S-Adenosyl-L-homocysteine + Phylloquinone  (C 00001)
   Genes: lp_3431

3. R03816 (Phylloquinone+NADH+H+<=>Phylloquinol+NAD+) (004823)
   Phylloquinone + H+ + NADH <-> Phylloquinol + NAD+  (C 00001)
   Genes: lp_3343 or lp_3034 or lp_3236

4. R02964 (Menaquinone+H++NADH<=>Menaquinol+NAD+) (007568)
   Menaquinone + H+ + NADH <-> Menaquinol + NAD+  (C 00001)
   Genes: lp_3034 or lp_3343 or lp_3236

5. R05455 (2-Succinylbenzoyl-CoA<=>Spirodilactone+CoA) (005980)
   2-Succinylbenzoyl-CoA <-> CoA + Spirodilactone  (C 00001)

6. R00734 (L-Tyrosine+2-Oxoglutarate<=>3-(4-Hydroxyphenyl)pyruvate+L-Glutamate) (010947)
   L-Tyrosine + 2-Oxoglutarate <-> 3-(4-Hydroxyphenyl)pyruvate + L-Glutamate  (C 00001)
   Genes: lp_2551 or lp_1407